Pathway: Microbial metabolism in diverse environments - Littorina saxatilis
KEGG pathway lsax01120
Organism: Littorina saxatilis (Eukaryotes > Animals > other Protostomes > Mollusks)
Projected from a reference pathway through KEGG orthologs, so not all of it need apply to this organism.
Only part of this genome's gene assignments is listed here.
Class: Pathway map

Pentose phosphate pathway (Pentose phosphate cycle) (module M00004, complete in this genome):
Step 1: beta-D-Glucose 6-phosphate <=> D-Glucono-1,5-lactone 6-phosphate. beta-D-Glucose 6-phosphate + NADP+ <=> D-Glucono-1,5-lactone 6-phosphate + NADPH + H+ (R02736, EC 1.1.1.363, 1.1.1.49). Catalysed by glucose-6-phosphate 1-dehydrogenase: 138965449. Alternatively: beta-D-Glucose 6-phosphate + NAD+ <=> D-Glucono-1,5-lactone 6-phosphate + NADH + H+ (R10907, EC 1.1.1.363). Catalysed by glucose-6-phosphate 1-dehydrogenase: 138965449.
Step 2: D-Glucono-1,5-lactone 6-phosphate <=> 6-Phospho-D-gluconate. D-Glucono-1,5-lactone 6-phosphate + H2O <=> 6-Phospho-D-gluconate (R02035, EC 3.1.1.31). Catalysed by 6-phosphogluconolactonase: 138948679.
Step 3: 6-Phospho-D-gluconate <=> D-Ribulose 5-phosphate. 6-Phospho-D-gluconate + NADP+ <=> D-Ribulose 5-phosphate + CO2 + NADPH + H+ (R01528, EC 1.1.1.44). Catalysed by 6-phosphogluconate dehydrogenase: 138978410. Alternatively: 6-Phospho-D-gluconate + NAD+ <=> D-Ribulose 5-phosphate + CO2 + NADH + H+ (R10221, EC 1.1.1.343). Catalysed by 6-phosphogluconate dehydrogenase: 138978410.
Step 4: D-Ribulose 5-phosphate <=> D-Xylulose 5-phosphate (R01529, EC 5.1.3.1). Catalysed by ribulose-phosphate 3-epimerase: 138946926.
Step 5: From the product of step 3: D-Ribulose 5-phosphate <=> D-Ribose 5-phosphate. D-Ribose 5-phosphate <=> D-Ribulose 5-phosphate (R01056, EC 5.3.1.6). Catalysed by ribose 5-phosphate isomerase A: 138982217.
Step 6: D-Ribose 5-phosphate + D-Xylulose 5-phosphate <=> Sedoheptulose 7-phosphate + D-Glyceraldehyde 3-phosphate. Sedoheptulose 7-phosphate + D-Glyceraldehyde 3-phosphate <=> D-Ribose 5-phosphate + D-Xylulose 5-phosphate (R01641, EC 2.2.1.1). Catalysed by transketolase: 138965356.
Step 7: Sedoheptulose 7-phosphate + D-Glyceraldehyde 3-phosphate <=> D-Erythrose 4-phosphate + D-Fructose 6-phosphate (R08575, EC 2.2.1.2). Catalysed by transaldolase: 138960797.
Step 8: D-Erythrose 4-phosphate + D-Xylulose 5-phosphate <=> D-Fructose 6-phosphate + D-Glyceraldehyde 3-phosphate. D-Fructose 6-phosphate + D-Glyceraldehyde 3-phosphate <=> D-Erythrose 4-phosphate + D-Xylulose 5-phosphate (R01067, EC 2.2.1.1). Catalysed by transketolase: 138965356.
Step 9: D-Fructose 6-phosphate <=> alpha-D-Glucose 6-phosphate. alpha-D-Glucose 6-phosphate <=> D-Fructose 6-phosphate (R13199, EC 5.3.1.9). Catalysed by glucose-6-phosphate isomerase: 138962108.
Step 10: alpha-D-Glucose 6-phosphate <=> beta-D-Glucose 6-phosphate (R02739, EC 5.1.3.15, 5.3.1.9). Catalysed by glucose-6-phosphate 1-epimerase: 138982786; glucose-6-phosphate isomerase: 138962108.

Reductive pentose phosphate cycle (Calvin cycle) (module M00165, partly present):
Step 1: CO2 + D-Ribulose 1,5-bisphosphate <=> 3-Phospho-D-glycerate. Reaction R00024.
Step 2: 3-Phospho-D-glycerate <=> 3-Phospho-D-glyceroyl phosphate. ATP + 3-Phospho-D-glycerate <=> ADP + 3-Phospho-D-glyceroyl phosphate (R01512, EC 2.7.2.3). Catalysed by phosphoglycerate kinase: 138969167.
Step 3: 3-Phospho-D-glyceroyl phosphate <=> D-Glyceraldehyde 3-phosphate. D-Glyceraldehyde 3-phosphate + Orthophosphate + NAD+ <=> 3-Phospho-D-glyceroyl phosphate + NADH + H+ (R01061, EC 1.2.1.12). Catalysed by glyceraldehyde 3-phosphate dehydrogenase (phosphorylating): 138978160.
Step 4: D-Glyceraldehyde 3-phosphate <=> Glycerone phosphate (R01015, EC 5.3.1.1). Catalysed by triosephosphate isomerase (TIM): 138978226.
Step 5: D-Glyceraldehyde 3-phosphate + Glycerone phosphate <=> D-Fructose 1,6-bisphosphate. Reaction R01068.
Step 6: D-Fructose 1,6-bisphosphate <=> D-Fructose 6-phosphate. D-Fructose 1,6-bisphosphate + H2O <=> D-Fructose 6-phosphate + Orthophosphate (R00762, EC 3.1.3.11). Catalysed by fructose-1,6-bisphosphatase I: 138958085.
Step 7: D-Fructose 6-phosphate + D-Glyceraldehyde 3-phosphate <=> D-Erythrose 4-phosphate + D-Xylulose 5-phosphate. Reaction R01067 (138965356), as in step 8 of module M00004.
Step 8: D-Erythrose 4-phosphate + Glycerone phosphate <=> Sedoheptulose 1,7-bisphosphate. Reaction R01829.
Step 9: From the product of step 7: D-Erythrose 4-phosphate + D-Fructose 6-phosphate <=> Sedoheptulose 7-phosphate + D-Glyceraldehyde 3-phosphate. Reaction R08575 (138960797), as in step 7 of module M00004.
Step 10: From the product of step 8: Sedoheptulose 1,7-bisphosphate <=> Sedoheptulose 7-phosphate. Reaction R01845.
Step 11: Sedoheptulose 7-phosphate + D-Glyceraldehyde 3-phosphate <=> D-Ribose 5-phosphate + D-Xylulose 5-phosphate. Reaction R01641 (138965356), as in step 6 of module M00004.
Step 12: D-Ribose 5-phosphate <=> D-Ribulose 5-phosphate. Reaction R01056 (138982217), as in step 5 of module M00004.
Step 13: From the product of step 11: D-Xylulose 5-phosphate <=> D-Ribulose 5-phosphate. Reaction R01529 (138946926), as in step 4 of module M00004.
Step 14: D-Ribulose 5-phosphate <=> D-Ribulose 1,5-bisphosphate. Reaction R01523.

Further reactions:
* Acetyl-CoA <=> Malonyl-CoA. ATP + Acetyl-CoA + HCO3- <=> ADP + Orthophosphate + Malonyl-CoA (R00742, EC 6.4.1.2). Catalysed by acetyl-CoA carboxylase / biotin carboxylase 1: 138963139.
* 3-Hydroxypropionyl-CoA <=> Propenoyl-CoA. 3-Hydroxypropionyl-CoA <=> Propenoyl-CoA + H2O (R03045, EC 4.2.1.17). Catalysed by enoyl-CoA hydratase: 138951787; enoyl-CoA hydratase / 3-hydroxyacyl-CoA dehydrogenase / 3,2-trans-enoyl-CoA isomerase: 138981449.
* Propanoyl-CoA <=> (S)-Methylmalonyl-CoA. ATP + Propanoyl-CoA + HCO3- <=> ADP + Orthophosphate + (S)-Methylmalonyl-CoA (R01859, EC 6.4.1.3). Catalysed by propionyl-CoA carboxylase alpha subunit: 138946225; propionyl-CoA carboxylase beta subunit: 138983728.
* (S)-Methylmalonyl-CoA <=> (R)-Methylmalonyl-CoA. (R)-Methylmalonyl-CoA <=> (S)-Methylmalonyl-CoA (R02765, EC 5.1.99.1). Catalysed by methylmalonyl-CoA/ethylmalonyl-CoA epimerase: 138976028.
* (R)-Methylmalonyl-CoA <=> Succinyl-CoA (R00833, EC 5.4.99.2). Catalysed by methylmalonyl-CoA mutase: 138981173.
* Succinate <=> Fumarate. Quinone + Succinate <=> Hydroquinone + Fumarate (R02164, EC 1.3.5.1). Catalysed by succinate dehydrogenase (ubiquinone) flavoprotein subunit: 138980577; succinate dehydrogenase (ubiquinone) iron-sulfur subunit: 138977913; succinate dehydrogenase (ubiquinone) cytochrome b560 subunit: 138973651; succinate dehydrogenase (ubiquinone) membrane anchor subunit: 138981953.
* Fumarate <=> (S)-Malate. (S)-Malate <=> Fumarate + H2O (R01082, EC 4.2.1.2). Catalysed by fumarate hydratase, class I: 138978134; fumarate hydratase, class II: 138952839.
* Crotonoyl-CoA <=> (S)-3-Hydroxybutanoyl-CoA. (S)-3-Hydroxybutanoyl-CoA <=> Crotonoyl-CoA + H2O (R03026, EC 4.2.1.17). Catalysed by enoyl-CoA hydratase: 138951787; enoyl-CoA hydratase / 3-hydroxyacyl-CoA dehydrogenase / 3,2-trans-enoyl-CoA isomerase: 138981449.
* (S)-3-Hydroxybutanoyl-CoA <=> Acetoacetyl-CoA. (S)-3-Hydroxybutanoyl-CoA + NAD+ <=> Acetoacetyl-CoA + NADH + H+ (R01975, EC 1.1.1.35). Catalysed by 3-hydroxyacyl-CoA dehydrogenase: 138959314; enoyl-CoA hydratase / 3-hydroxyacyl-CoA dehydrogenase / 3,2-trans-enoyl-CoA isomerase: 138981449.
* Pyruvate <=> Oxaloacetate. ATP + Pyruvate + HCO3- <=> ADP + Orthophosphate + Oxaloacetate (R00344, EC 6.4.1.1). Catalysed by pyruvate carboxylase: 138952783.
* Oxaloacetate <=> (S)-Malate. (S)-Malate + NAD+ <=> Oxaloacetate + NADH + H+ (R00342, EC 1.1.1.37). Catalysed by malate dehydrogenase: 138953935; malate dehydrogenase: 138976825.
* 2-Oxoglutarate <=> Isocitrate. Isocitrate + NADP+ <=> 2-Oxoglutarate + CO2 + NADPH + H+ (R00267, EC 1.1.1.42). Catalysed by isocitrate dehydrogenase: 138970789.
* Citrate <=> Acetyl-CoA. ATP + Citrate + CoA <=> ADP + Orthophosphate + Acetyl-CoA + Oxaloacetate (R00352, EC 2.3.3.8). Catalysed by ATP citrate (pro-S)-lyase: 138981217.
* (2S)-Ethylmalonyl-CoA <=> (2R)-Ethylmalonyl-CoA (R09979, EC 5.1.99.1). Catalysed by methylmalonyl-CoA/ethylmalonyl-CoA epimerase: 138976028.
* Oxaloacetate + Acetyl-CoA <=> Citrate. Citrate + CoA <=> Acetyl-CoA + H2O + Oxaloacetate (R00351, EC 2.3.3.1). Catalysed by citrate synthase: 138982596.
* Isocitrate <=> Oxalosuccinate. Isocitrate + NADP+ <=> Oxalosuccinate + NADPH + H+ (R01899, EC 1.1.1.42). Catalysed by isocitrate dehydrogenase: 138970789.
* Oxalosuccinate <=> 2-Oxoglutarate. Oxalosuccinate <=> 2-Oxoglutarate + CO2 (R00268, EC 1.1.1.42). Catalysed by isocitrate dehydrogenase: 138970789.
* 2-Oxoglutarate <=> L-Glutamate. L-Glutamate + NADP+ + H2O <=> 2-Oxoglutarate + Ammonia + NADPH + H+ (R00248, EC 1.4.1.3). Catalysed by glutamate dehydrogenase (NAD(P)+): 138960027.
* Glutaryl-CoA <=> Crotonoyl-CoA. Glutaryl-CoA + Electron-transferring flavoprotein <=> Crotonoyl-CoA + Reduced electron-transferring flavoprotein + CO2 (R02488, EC 1.3.8.6). Catalysed by glutaryl-CoA dehydrogenase: 138966272.
* L-2-Aminoadipate <=> 2-Oxoadipate. L-2-Aminoadipate + 2-Oxoglutarate <=> 2-Oxoadipate + L-Glutamate (R01939, EC 2.6.1.39). Catalysed by kynurenine/2-aminoadipate aminotransferase: 138966373.
* L-Serine <=> Hydroxypyruvate. L-Serine + Glyoxylate <=> Hydroxypyruvate + Glycine (R00588, EC 2.6.1.45). Catalysed by alanine-glyoxylate transaminase / serine-glyoxylate transaminase / serine-pyruvate transaminase: 138978921.
* D-Glycerate <=> 2-Phospho-D-glycerate. D-Glycerate + ATP <=> 2-Phospho-D-glycerate + ADP (R08572, EC 2.7.1.165). Catalysed by glycerate 2-kinase: 138964867.
* 5-Carboxy-2-pentenoyl-CoA <=> (3S)-3-Hydroxyadipyl-CoA. 5-Carboxy-2-pentenoyl-CoA + H2O <=> (3S)-3-Hydroxyadipyl-CoA (R06942, EC 4.2.1.17). Catalysed by enoyl-CoA hydratase: 138951787; enoyl-CoA hydratase / 3-hydroxyacyl-CoA dehydrogenase / 3,2-trans-enoyl-CoA isomerase: 138981449.
* (3S)-3-Hydroxyadipyl-CoA <=> 3-Oxoadipyl-CoA. (3S)-3-Hydroxyadipyl-CoA + NAD+ <=> 3-Oxoadipyl-CoA + NADH + H+ (R06941, EC 1.1.1.35). Catalysed by 3-hydroxyacyl-CoA dehydrogenase: 138959314; enoyl-CoA hydratase / 3-hydroxyacyl-CoA dehydrogenase / 3,2-trans-enoyl-CoA isomerase: 138981449.
* Oxaloacetate <=> L-Aspartate. L-Aspartate + 2-Oxoglutarate <=> Oxaloacetate + L-Glutamate (R00355, EC 2.6.1.1). Catalysed by aspartate aminotransferase, mitochondrial: 138970697.
* Formate + Tetrahydrofolate <=> 10-Formyltetrahydrofolate. Tetrahydrofolate + Formate + ATP <=> ADP + Orthophosphate + 10-Formyltetrahydrofolate (R00943, EC 6.3.4.3). Catalysed by methylenetetrahydrofolate dehydrogenase (NADP+) / methenyltetrahydrofolate cyclohydrolase / formyltetrahydrofolate synthetase: 138953208.
* 10-Formyltetrahydrofolate <=> 5,10-Methenyltetrahydrofolate. 5,10-Methenyltetrahydrofolate + H2O <=> 10-Formyltetrahydrofolate + H+ (R01655, EC 3.5.4.9). Catalysed by methylenetetrahydrofolate dehydrogenase (NADP+) / methenyltetrahydrofolate cyclohydrolase / formyltetrahydrofolate synthetase: 138953208.
* 5,10-Methenyltetrahydrofolate <=> 5,10-Methylenetetrahydrofolate. 5,10-Methylenetetrahydrofolate + NADP+ <=> 5,10-Methenyltetrahydrofolate + NADPH (R01220, EC 1.5.1.5). Catalysed by methylenetetrahydrofolate dehydrogenase (NADP+) / methenyltetrahydrofolate cyclohydrolase / formyltetrahydrofolate synthetase: 138953208.
* (2R)-3-Sulfolactate <=> 3-Sulfopyruvate. (2R)-3-Sulfolactate + NAD+ <=> 3-Sulfopyruvate + NADH + H+ (R07136, EC 1.1.1.37). Catalysed by malate dehydrogenase: 138953935; malate dehydrogenase: 138976825.
* 3-Oxopropanoate <=> Acetyl-CoA. 3-Oxopropanoate + CoA + NAD+ <=> Acetyl-CoA + CO2 + NADH + H+ (R00705, EC 1.2.1.18, 1.2.1.27). Catalysed by malonate-semialdehyde dehydrogenase (acetylating) / methylmalonate-semialdehyde dehydrogenase: 138953813.
* 3-Oxopropanoate <=> Acetyl-CoA. 3-Oxopropanoate + CoA + NADP+ <=> Acetyl-CoA + CO2 + NADPH + H+ (R00706, EC 1.2.1.18). Catalysed by malonate-semialdehyde dehydrogenase (acetylating) / methylmalonate-semialdehyde dehydrogenase: 138953813.
* D-Fructose 6-phosphate <=> D-Fructose 1,6-bisphosphate. ATP + D-Fructose 6-phosphate <=> ADP + D-Fructose 1,6-bisphosphate (R00756, EC 2.7.1.11). Catalysed by 6-phosphofructokinase 1: 138979885.
* Sulfate <=> Adenylyl sulfate. ATP + Sulfate <=> Diphosphate + Adenylyl sulfate (R00529, EC 2.7.7.4). Catalysed by 3'-phosphoadenosine 5'-phosphosulfate synthase: 138958000.
* Adenylyl sulfate <=> 3'-Phosphoadenylyl sulfate. ATP + Adenylyl sulfate <=> ADP + 3'-Phosphoadenylyl sulfate (R00509, EC 2.7.1.25). Catalysed by 3'-phosphoadenosine 5'-phosphosulfate synthase: 138958000.
* Acetaldehyde <=> Acetate. Acetaldehyde + NAD+ + H2O <=> Acetate + NADH + H+ (R00710, EC 1.2.1.3). Catalysed by aldehyde dehydrogenase family 9 member A1: 138982054; aldehyde dehydrogenase family 7 member A1: 138983552.
* Glycolate <=> Glyoxylate. Glycolate + Oxygen <=> Glyoxylate + Hydrogen peroxide (R00475, EC 1.1.3.15). Catalysed by (S)-2-hydroxy-acid oxidase: 138953338.
* Succinate <=> Succinyl-CoA. ITP + Succinate + CoA <=> IDP + Orthophosphate + Succinyl-CoA (R00727, EC 6.2.1.4). Catalysed by succinyl-CoA synthetase alpha subunit: 138981816.
* Fumarate + Acetoacetate <=> 4-Fumarylacetoacetate. Acetoacetate + Fumarate <=> 4-Fumarylacetoacetate + H2O (R01364, EC 3.7.1.2). Catalysed by fumarylacetoacetase: 138979479.
* 3-Phosphonopyruvate <=> Phosphonoacetaldehyde. 3-Phosphonopyruvate <=> Phosphonoacetaldehyde + CO2 (R04053, EC 4.1.1.82). Catalysed by phosphonopyruvate decarboxylase: 138971147.
* Pyruvate <=> Acetyl-CoA. Pyruvate + CoA + NAD+ <=> Acetyl-CoA + CO2 + NADH + H+ (R00209, EC 1.2.1.104). Catalysed by pyruvate dehydrogenase E1 component subunit beta: 138964530; dihydrolipoyl dehydrogenase: 138963912.
* Succinate semialdehyde <=> Succinate. Succinate semialdehyde + NAD+ + H2O <=> Succinate + NADH + H+ (R00713, EC 1.2.1.24). Catalysed by succinate-semialdehyde dehydrogenase: 138964481.
* L-Glutamate <=> L-Glutamine. 2 L-Glutamate + NAD+ <=> L-Glutamine + 2-Oxoglutarate + NADH + H+ (R00093, EC 1.4.1.14). Catalysed by glutamate synthase (NADH): 138962588.
* L-Glutamate <=> 2-Oxoglutarate. L-Glutamate + NAD+ + H2O <=> 2-Oxoglutarate + Ammonia + NADH + H+ (R00243, EC 1.4.1.3). Catalysed by glutamate dehydrogenase (NAD(P)+): 138960027.
* 2-Oxoglutarate <=> Succinyl-CoA. 2-Oxoglutarate + CoA + NAD+ <=> Succinyl-CoA + CO2 + NADH + H+ (R08549, EC 1.2.1.105). Catalysed by 2-oxoglutarate dehydrogenase E1 component: 138959321; dihydrolipoyl dehydrogenase: 138963912; 2-oxoglutarate dehydrogenase E2 component (dihydrolipoamide succinyltransferase): 138951639.
* L-Glutamate <=> 4-Aminobutanoate. L-Glutamate <=> 4-Aminobutanoate + CO2 (R00261, EC 4.1.1.15). Catalysed by glutamate decarboxylase: 138947190.
* 4-Aminobutanoate <=> Succinate semialdehyde. 4-Aminobutanoate + 2-Oxoglutarate <=> Succinate semialdehyde + L-Glutamate (R01648, EC 2.6.1.19). Catalysed by 4-aminobutyrate aminotransferase / (S)-3-amino-2-methylpropionate transaminase: 138959441.
* L-Glutamate <=> L-Glutamyl-tRNA(Glu). tRNA(Glu) + L-Glutamate + ATP <=> L-Glutamyl-tRNA(Glu) + Diphosphate + AMP (R05578, EC 6.1.1.17). Catalysed by glutamyl-tRNA synthetase: 138945980; bifunctional glutamyl/prolyl-tRNA synthetase: 138953432.
* 5-Aminolevulinate <=> Porphobilinogen. 2 5-Aminolevulinate <=> Porphobilinogen + 2 H2O (R00036, EC 4.2.1.24). Catalysed by porphobilinogen synthase: 138948887.
* Hydroxymethylbilane <=> Uroporphyrinogen III. Hydroxymethylbilane <=> Uroporphyrinogen III + H2O (R03165, EC 4.2.1.75). Catalysed by uroporphyrinogen-III synthase: 138981309.
* Isocitrate <=> 2-Oxoglutarate. Isocitrate + NAD+ <=> 2-Oxoglutarate + CO2 + NADH + H+ (R00709, EC 1.1.1.41). Catalysed by isocitrate dehydrogenase (NAD+): 138949492.
* 3-Phospho-D-glycerate <=> 3-Phosphonooxypyruvate. 3-Phospho-D-glycerate + NAD+ <=> 3-Phosphonooxypyruvate + NADH + H+ (R01513, EC 1.1.1.95). Catalysed by D-3-phosphoglycerate dehydrogenase / 2-oxoglutarate reductase: 138982438.
* D-Ribose 5-phosphate <=> 5-Phospho-alpha-D-ribose 1-diphosphate. ATP + D-Ribose 5-phosphate <=> AMP + 5-Phospho-alpha-D-ribose 1-diphosphate (R01049, EC 2.7.6.1). Catalysed by ribose-phosphate pyrophosphokinase: 138968699.
* L-2-Aminoadipate 6-semialdehyde <=> L-2-Aminoadipate. L-2-Aminoadipate 6-semialdehyde + NAD+ + H2O <=> L-2-Aminoadipate + NADH + H+ (R03102, EC 1.2.1.31). Catalysed by aldehyde dehydrogenase family 7 member A1: 138983552.
* L-2-Aminoadipate 6-semialdehyde <=> L-2-Aminoadipate. L-2-Aminoadipate 6-semialdehyde + NADP+ + H2O <=> L-2-Aminoadipate + NADPH + H+ (R03103, EC 1.2.1.31). Catalysed by aldehyde dehydrogenase family 7 member A1: 138983552.
* Hydrogen sulfide + O-Acetyl-L-serine <=> Acetate + L-Cysteine. O-Acetyl-L-serine + Hydrogen sulfide <=> L-Cysteine + Acetate (R00897, EC 2.5.1.47). Catalysed by cysteine synthase: 138978660.
* 2-Phospho-D-glycerate <=> 3-Phospho-D-glycerate (R01518, EC 5.4.2.11). Catalysed by 2,3-bisphosphoglycerate-dependent phosphoglycerate mutase: 138981556.
* alpha-D-Glucose 6-phosphate <=> beta-D-Fructose 6-phosphate (R02740, EC 5.3.1.9). Catalysed by glucose-6-phosphate isomerase: 138962108.
* Homogentisate <=> 4-Maleylacetoacetate. Homogentisate + Oxygen <=> 4-Maleylacetoacetate (R02519, EC 1.13.11.5). Catalysed by homogentisate 1,2-dioxygenase: 138961871.
* 4-Maleylacetoacetate <=> 4-Fumarylacetoacetate (R03181, EC 5.2.1.2). Catalysed by maleylacetoacetate isomerase: 138952358.
* 3-Fumarylpyruvate <=> Fumarate + Pyruvate. 3-Fumarylpyruvate + H2O <=> Fumarate + Pyruvate (R01085, EC 3.7.1.5). Catalysed by acylpyruvate hydrolase: 138982278.
* S-(Hydroxymethyl)glutathione <=> S-Formylglutathione. S-(Hydroxymethyl)glutathione + NAD+ <=> S-Formylglutathione + NADH + H+ (R06983, EC 1.1.1.284). Catalysed by S-(hydroxymethyl)glutathione dehydrogenase / alcohol dehydrogenase: 138958602.
* S-Formylglutathione <=> Formate. S-Formylglutathione + H2O <=> Formate + Glutathione (R00527, EC 3.1.2.12). Catalysed by S-formylglutathione hydrolase: 138946313.
* 5-Methyltetrahydrofolate <=> 5,10-Methylenetetrahydrofolate. 5-Methyltetrahydrofolate + NADP+ <=> 5,10-Methylenetetrahydrofolate + NADPH + H+ (R01224, EC 1.5.1.53). Catalysed by methylenetetrahydrofolate reductase (NADPH): 138978658.
* D-Gluconic acid <=> 6-Phospho-D-gluconate. ATP + D-Gluconic acid <=> ADP + 6-Phospho-D-gluconate (R01737, EC 2.7.1.12). Catalysed by gluconokinase: 138983031.
* Xanthine <=> Urate. Xanthine + NAD+ + H2O <=> Urate + NADH + H+ (R02103, EC 1.17.1.4). Catalysed by xanthine dehydrogenase/oxidase: 138952481, 138952490, 138952520, 138970184, 138971100.
* Urea <=> HCO3- + Ammonia. Urea + 2 H2O <=> HCO3- + 2 Ammonia (R13420, EC 3.5.1.5). Catalysed by urease: 138978431.
* Ammonia <=> L-Glutamine. ATP + L-Glutamate + Ammonia <=> ADP + Orthophosphate + L-Glutamine (R00253, EC 6.3.1.2). Catalysed by glutamine synthetase: 138948601.
* Acrylic acid <=> Acrylamide. Acrylic acid + Ammonia <=> Acrylamide + H2O (R05551, EC 3.5.1.4). Catalysed by amidase: 138953833.
* 3'-Phosphoadenylyl sulfate <=> Adenylyl sulfate. 3'-Phosphoadenylyl sulfate + H2O <=> Adenylyl sulfate + Orthophosphate (R00508, EC 3.1.3.7). Catalysed by 3'(2'), 5'-bisphosphate nucleotidase: 138953085; Golgi-resident PAP phosphatase: 138967220.
* Sulfite <=> Sulfate. Sulfite + Oxygen + H2O <=> Sulfate + Hydrogen peroxide (R00533, EC 1.8.3.1). Catalysed by sulfite oxidase: 138973281.
* S-Sulfanylglutathione <=> Sulfite. S-Sulfanylglutathione + Oxygen + H2O <=> Glutathione + Sulfite (R08678, EC 1.13.11.18). Catalysed by sulfur dioxygenase: 138972700.
* Thiosulfate <=> Sulfite. Thiosulfate + Cyanide ion <=> Sulfite + Thiocyanate (R01931, EC 2.8.1.1). Catalysed by thiosulfate/3-mercaptopyruvate sulfurtransferase: 138957494.
* Carbamoyl phosphate <=> Ammonia + CO2. 2 ATP + Ammonia + CO2 + H2O <=> 2 ADP + Orthophosphate + Carbamoyl phosphate (R00149, EC 6.3.4.16). Catalysed by carbamoyl-phosphate synthase (ammonia): 138959938.
* D-Glucose 1-phosphate <=> UDP-glucose. UTP + D-Glucose 1-phosphate <=> Diphosphate + UDP-glucose (R00289, EC 2.7.7.9). Catalysed by UTP--glucose-1-phosphate uridylyltransferase: 138953934.
* UDP-glucose <=> UDP-glucuronate. UDP-glucose + H2O + 2 NAD+ <=> UDP-glucuronate + 2 NADH + 2 H+ (R00286, EC 1.1.1.22). Catalysed by UDPglucose 6-dehydrogenase: 138968293.
* O-Phospho-L-serine <=> L-Serine. O-Phospho-L-serine + H2O <=> L-Serine + Orthophosphate (R00582, EC 3.1.3.3). Catalysed by phosphoserine phosphatase: 138964898.
* Ethanol <=> Acetaldehyde. Ethanol + NAD+ <=> Acetaldehyde + NADH + H+ (R00754, EC 1.1.1.1). Catalysed by S-(hydroxymethyl)glutathione dehydrogenase / alcohol dehydrogenase: 138958602.
* D-Fructose <=> D-Fructose 1-phosphate. ATP + D-Fructose <=> ADP + D-Fructose 1-phosphate (R00866, EC 2.7.1.3). Catalysed by ketohexokinase: 138950851, 138980238.
* alpha-D-Glucose <=> beta-D-Glucose (R01602, EC 5.1.3.3). Catalysed by aldose 1-epimerase: 138952250, 138952660.
* D-Glucono-1,5-lactone <=> D-Gluconic acid. D-Glucono-1,5-lactone + H2O <=> D-Gluconic acid (R01519, EC 3.1.1.17). Catalysed by gluconolactonase: 138954611, 138954612.
* beta-D-Glucose <=> beta-D-Glucose 6-phosphate. ATP + beta-D-Glucose <=> ADP + beta-D-Glucose 6-phosphate (R01600, EC 2.7.1.1). Catalysed by hexokinase: 138956081, 138956583, 138956804, 138957157, 138972481, 138972483, 138972647, 138972649, 138972753, 138973581, 138974304, 138974434, 138974467, 138974742, 138981943.
* alpha-D-Glucose <=> alpha-D-Glucose 6-phosphate. ATP + alpha-D-Glucose <=> ADP + alpha-D-Glucose 6-phosphate (R01786, EC 2.7.1.1). Catalysed by hexokinase: 138956081, 138956583, 138956804, 138957157, 138972481, 138972483, 138972647, 138972649, 138972753, 138973581, 138974304, 138974434, 138974467, 138974742, 138981943.
* D-Glucose 1-phosphate <=> alpha-D-Glucose 6-phosphate (R00959, EC 5.4.2.2). Catalysed by phosphoglucomutase: 138967032; phosphoglucomutase / phosphopentomutase: 138968847.
* Butanoyl-CoA <=> Crotonoyl-CoA. Butanoyl-CoA + FAD <=> FADH2 + Crotonoyl-CoA (R01175, EC 1.3.8.1). Catalysed by butyryl-CoA dehydrogenase: 138975614.
* Benzoyl phosphate <=> Benzoate. Benzoyl phosphate + H2O <=> Benzoate + Orthophosphate (R01421, EC 3.6.1.7). Catalysed by acylphosphatase: 138951999.
* Pyridoxamine <=> Pyridoxal. Pyridoxamine + H2O + Oxygen <=> Pyridoxal + Ammonia + Hydrogen peroxide (R01710, EC 1.4.3.5). Catalysed by pyridoxamine 5'-phosphate oxidase: 138981896.
* Pyridoxine <=> Pyridoxal. Pyridoxine + Oxygen <=> Pyridoxal + Hydrogen peroxide (R01711, EC 1.4.3.5). Catalysed by pyridoxamine 5'-phosphate oxidase: 138981896.
* L-Threonine <=> Glycine. L-Threonine <=> Glycine + Acetaldehyde (R00751, EC 4.1.2.48). Catalysed by threonine aldolase: 138958224.
* L-Rhamnonate <=> 2-Dehydro-3-deoxy-L-rhamnonate. L-Rhamnonate <=> 2-Dehydro-3-deoxy-L-rhamnonate + H2O (R03774, EC 4.2.1.90). Catalysed by L-rhamnonate dehydratase: 138959975.
* epsilon-Caprolactone <=> 6-Hydroxyhexanoic acid. epsilon-Caprolactone + H2O <=> 6-Hydroxyhexanoic acid (R03751, EC 3.1.1.17). Catalysed by gluconolactonase: 138954611, 138954612.
* LL-2,6-Diaminoheptanedioate <=> meso-2,6-Diaminoheptanedioate (R02735, EC 5.1.1.7). Catalysed by diaminopimelate epimerase: 138971342.
* meso-2,6-Diaminoheptanedioate <=> L-Lysine. meso-2,6-Diaminoheptanedioate <=> L-Lysine + CO2 (R00451, EC 4.1.1.20). Catalysed by diaminopimelate decarboxylase: 138952340.
* 3-Hydroxy-3-(4-methylpent-3-en-1-yl)glutaryl-CoA <=> 7-Methyl-3-oxo-6-octenoyl-CoA. 3-Hydroxy-3-(4-methylpent-3-en-1-yl)glutaryl-CoA <=> 7-Methyl-3-oxo-6-octenoyl-CoA + Acetate (R08090, EC 4.1.3.4). Catalysed by hydroxymethylglutaryl-CoA lyase: 138979671.
* 3-Hydroxy-5-methylhex-4-enoyl-CoA <=> 5-Methyl-3-oxo-4-hexenoyl-CoA. 3-Hydroxy-5-methylhex-4-enoyl-CoA + NAD+ <=> 5-Methyl-3-oxo-4-hexenoyl-CoA + NADH + H+ (R08094, EC 1.1.1.35). Catalysed by 3-hydroxyacyl-CoA dehydrogenase: 138959314.
* O-Phospho-L-serine <=> 3-Phosphonooxypyruvate. O-Phospho-L-serine + 2-Oxoglutarate <=> 3-Phosphonooxypyruvate + L-Glutamate (R04173, EC 2.6.1.52). Catalysed by phosphoserine aminotransferase: 138967675.
* Protoanemonin <=> cis-Acetylacrylate. Protoanemonin + H2O <=> cis-Acetylacrylate (R05510, EC 3.1.1.45). Catalysed by carboxymethylenebutenolidase: 138980281.
* cis-4-Carboxymethylenebut-2-en-4-olide <=> 2-Maleylacetate. cis-4-Carboxymethylenebut-2-en-4-olide + H2O <=> 2-Maleylacetate (R03893, EC 3.1.1.45). Catalysed by carboxymethylenebutenolidase: 138980281.
* trans-3-Chloro-2-propene-1-ol <=> trans-3-Chloroallyl aldehyde. trans-3-Chloro-2-propene-1-ol + NAD+ <=> trans-3-Chloroallyl aldehyde + NADH + H+ (R05233, EC 1.1.1.1). Catalysed by S-(hydroxymethyl)glutathione dehydrogenase / alcohol dehydrogenase: 138958602.
* cis-3-Chloro-2-propene-1-ol <=> cis-3-Chloroallyl aldehyde. cis-3-Chloro-2-propene-1-ol + NAD+ <=> cis-3-Chloroallyl aldehyde + NADH + H+ (R05234, EC 1.1.1.1). Catalysed by S-(hydroxymethyl)glutathione dehydrogenase / alcohol dehydrogenase: 138958602.
* cis-2-Chloro-4-carboxymethylenebut-2-en-1,4-olide <=> 2-Chloromaleylacetate. cis-2-Chloro-4-carboxymethylenebut-2-en-1,4-olide + H2O <=> 2-Chloromaleylacetate (R05511, EC 3.1.1.45). Catalysed by carboxymethylenebutenolidase: 138980281.
* trans-4-Carboxymethylenebut-2-en-4-olide <=> 2-Maleylacetate. trans-4-Carboxymethylenebut-2-en-4-olide + H2O <=> 2-Maleylacetate (R06838, EC 3.1.1.45). Catalysed by carboxymethylenebutenolidase: 138980281.
* 2,5-Dichloro-carboxymethylenebut-2-en-4-olide <=> 2,5-Dichloro-4-oxohex-2-enedioate. 2,5-Dichloro-carboxymethylenebut-2-en-4-olide + H2O <=> 2,5-Dichloro-4-oxohex-2-enedioate (R06835, EC 3.1.1.45). Catalysed by carboxymethylenebutenolidase: 138980281.
* 1-Hydroxymethylnaphthalene <=> 1-Naphthaldehyde. 1-Hydroxymethylnaphthalene + NAD+ <=> 1-Naphthaldehyde + NADH + H+ (R06917, EC 1.1.1.1). Catalysed by S-(hydroxymethyl)glutathione dehydrogenase / alcohol dehydrogenase: 138958602.
* (2-Naphthyl)methanol <=> 2-Naphthaldehyde. (2-Naphthyl)methanol + NAD+ <=> 2-Naphthaldehyde + NADH + H+ (R06927, EC 1.1.1.1). Catalysed by S-(hydroxymethyl)glutathione dehydrogenase / alcohol dehydrogenase: 138958602.
* 2-Phenylacetamide <=> Phenylacetic acid. 2-Phenylacetamide + H2O <=> Phenylacetic acid + Ammonia (R02540, EC 3.5.1.4). Catalysed by amidase: 138953833.
* Benzamide <=> Benzoate. Benzamide + H2O <=> Benzoate + Ammonia (R05590, EC 3.5.1.4). Catalysed by amidase: 138953833.
* Citronellyl-CoA <=> Geranoyl-CoA. Citronellyl-CoA + Acceptor <=> Geranoyl-CoA + Reduced acceptor (R08089, EC 1.3.99.-). Catalysed by citronellyl-CoA dehydrogenase: 138947746.
* 5-Fluoromuconolactone <=> 2-Maleylacetate. 5-Fluoromuconolactone + H2O <=> 2-Maleylacetate + Hydrofluoric acid (R08120, EC 3.1.1.45). Catalysed by carboxymethylenebutenolidase: 138980281.
* 4-Fluoromuconolactone <=> 2-Maleylacetate. 4-Fluoromuconolactone + H2O <=> 2-Maleylacetate + Hydrofluoric acid (R08121, EC 3.1.1.45). Catalysed by carboxymethylenebutenolidase: 138980281.
* L-Fucose <=> L-Fucono-1,5-lactone. L-Fucose + NAD+ <=> L-Fucono-1,5-lactone + NADH + H+ (R08926, EC 1.1.1.122). Catalysed by D-threo-aldose 1-dehydrogenase: 138971899.
* L-Fuconate <=> 2-Dehydro-3-deoxy-L-fuconate. L-Fuconate <=> 2-Dehydro-3-deoxy-L-fuconate + H2O (R03688, EC 4.2.1.68). Catalysed by L-fuconate dehydratase: 138967411.
* 2,3,5-Trichlorodienelactone <=> 2,3,5-Trichloromaleylacetate. 2,3,5-Trichlorodienelactone + H2O <=> 2,3,5-Trichloromaleylacetate (R09136, EC 3.1.1.45). Catalysed by carboxymethylenebutenolidase: 138980281.
* 3-Chloro-2-methyldienelactone <=> 3-Chloro-2-methylmaleylacetate. 3-Chloro-2-methyldienelactone + H2O <=> 3-Chloro-2-methylmaleylacetate (R09220, EC 3.1.1.45). Catalysed by carboxymethylenebutenolidase: 138980281.
* 2-Chloro-5-methyl-cis-dienelactone <=> 2-Chloro-5-methylmaleylacetate. 2-Chloro-5-methyl-cis-dienelactone + H2O <=> 2-Chloro-5-methylmaleylacetate (R09222, EC 3.1.1.45). Catalysed by carboxymethylenebutenolidase: 138980281.

Other genes on the map:
* 138975328: alpha-methylacyl-CoA racemase [K01796; EC 5.1.99.4]
* 138981268: L-fucose mutarotase [K02431; EC 5.1.3.29]

Modules complete in this genome:
* Pentose phosphate pathway (Pentose phosphate cycle) (M00004)
* Pentose phosphate pathway, oxidative phase, glucose-6P => ribulose-5P (M00006)
* Pentose phosphate pathway, non-oxidative phase, fructose-6P => ribose-5P (M00007)
